Gut microbiome atlas model msp_0838: Phenylpropanoid biosynthesis
Organism: Candidatus Gastranaerophilales sp2 (metagenomic species pangenome msp_0838)
3 reactions.
The model file names no subsystems; reactions are grouped by the subsystem or pathway that their identifiers have in BiGG, VMH, KEGG or MetaCyc, so a group may be only a fragment of its pathway.

- H+ + 4-Coumarate -> CO2 + 4-Vinylphenol in the cytosol. phenylacrylic acid decarboxylase (EC 4.1.1.-), no gene assigned.
- H+ + Caffeate -> CO2 + 3,4-Dihydroxystyrene in the cytosol. rxn02415 (EC 4.1.1.-), no gene assigned.
- S-Adenosyl-L-methionine + 5-Hydroxyferuloyl-CoA <-> S-Adenosyl-homocysteine + H+ + Sinapoyl-CoA in the cytosol. S-adenosyl-L-methionine:caffeoyl-CoA 3-O-methyltransferase (EC 2.1.1.104), no gene assigned.